Alternate Carbon and Nitrogen source, Amines and Polyamines Metabolism in an organism or community that the file does not name
Subsystem of SRR9220644.asm1 (Gibbons-Lab/2021_microbiome_course_data), a genome-scale metabolic model of an organism or community that the file does not name. It holds 6 reactions and 2 genes.
The model file names no subsystems; reactions are grouped by the subsystem or pathway that their identifiers have in BiGG, VMH, KEGG or MetaCyc, so a group may be only a fragment of its pathway.

1. Betaine-aldehyde dehydrogenase, EC 1.2.1.8
   Betaine aldehyde + H2O + NADP+ → Glycine betaine + 2 H+ + NADPH  (cytosol)
   Genes: k141_168_20
   Rhea 30067, 30068; KEGG R02566; MetaNetX MNXR96238

2. CHOLINE-SULFATASE-RXN, EC 3.1.6.6
   Choline sulfate + H2O → Choline + H+ + Sulfate  (cytosol)
   Rhea 20820, 20821; KEGG R01028; MetaNetX MNXR96704

3. Carnitine 3 dehydrogenase
   L-Carnitine + NAD+ → 3 dehydrocarnitine + H+ + NADH  (cytosol)

4. 3 oxoacid CoA transferase  Succinyl CoA dehydrocarnitine
   3 dehydrocarnitine + Succinyl-CoA → 3 dehydrocarnitine coenzyme A + Succinate  (cytosol)

5. Glycine betaine CoA C acetyltransferase
   CoA + 3 dehydrocarnitine coenzyme A ⇌ Acetyl-CoA + Glycine betaine coenzyme A  (cytosol)
   Genes: k141_155_120

6. Glycine betaine CoA thioesterase
   Glycine betaine coenzyme A + H2O → CoA + Glycine betaine + H+  (cytosol)

Genes: k141_168_20, k141_155_120